One subsystem of AGORA 1.03 Bacillus megaterium DSM319, a genome-scale metabolic model of Bacillus megaterium DSM319: 154 reactions and 31 genes (part 2 of 2).

reaction | equation | compartment | EC | gene rule | PMID
14-methyl-3-oxo-pentadecanoyl-ACPNADP+ oxidoreductase | 14-methyl-3-oxo-pentadecanoyl-ACP + proton + Nicotinamide adenine dinucleotide phosphate - reduced <=> 14-methyl-3-hydroxy-pentadecanoyl-ACP + Nicotinamide adenine dinucleotide phosphate | cytosol | - | g.2568.peg.1692 or g.2568.peg.1391 or g.2568.peg.385 or g.2568.peg.3019 or g.2568.peg.2310 or g.2568.peg.4857 or g.2568.peg.1090 or g.2568.peg.336 or g.2568.peg.595 or g.2568.peg.1010 or g.2568.peg.1528 | -
12-methyl-trans-tridec-2-enoyl-ACPNAD+ oxidoreductase (A-specific) | 12-methyl-trans-tridec-2-enoyl-ACP + proton + Nicotinamide adenine dinucleotide - reduced => 12-methyl-tridecanoyl-ACP + Nicotinamide adenine dinucleotide | cytosol | - | g.2568.peg.2125 | -
enoyl-[acyl-carrier-protein] reductase (NADH) (n-C14:0) | proton + Nicotinamide adenine dinucleotide - reduced + trans-Tetradec-2-enoyl-[acyl-carrier protein] => Myristoyl-ACP (n-C14:0ACP) + Nicotinamide adenine dinucleotide | cytosol | 2.3.1.- | g.2568.peg.2125 | -
3-oxoacyl-[acyl-carrier-protein] synthase (n-C16:0) | proton + Malonyl-[acyl-carrier protein] + Myristoyl-ACP (n-C14:0ACP) => 3-Oxohexadecanoyl-[acyl-carrier protein] + acyl carrier protein + carbon dioxide | cytosol | 2.3.1.86 | g.2568.peg.4743 and (g.2568.peg.4402 or g.2568.peg.1431) | -
3-oxoacyl-[acyl-carrier-protein] reductase (n-C16:0) | 3-Oxohexadecanoyl-[acyl-carrier protein] + proton + Nicotinamide adenine dinucleotide phosphate - reduced <=> R-3-hydroxypalmitoyl-[acyl-carrier protein] + Nicotinamide adenine dinucleotide phosphate | cytosol | 1.1.1.100, 2.3.1.-, 2.3.1.85 | g.2568.peg.1010 or g.2568.peg.336 or g.2568.peg.1090 or g.2568.peg.595 or g.2568.peg.4857 or g.2568.peg.1528 or g.2568.peg.1391 or g.2568.peg.1692 or g.2568.peg.3019 or g.2568.peg.385 or g.2568.peg.2310 | -
3-hydroxy-palmetoyl-ACP synthesis | 2 proton + Malonyl-[acyl-carrier protein] + Myristoyl-ACP (n-C14:0ACP) + Nicotinamide adenine dinucleotide phosphate - reduced => R-3-hydroxypalmitoyl-[acyl-carrier protein] + acyl carrier protein + carbon dioxide + Nicotinamide adenine dinucleotide phosphate | cytosol | - | - | -
enoyl-[acyl-carrier-protein] reductase (NADPH) (n-C14:0) | proton + Nicotinamide adenine dinucleotide phosphate - reduced + trans-Tetradec-2-enoyl-[acyl-carrier protein] => Myristoyl-ACP (n-C14:0ACP) + Nicotinamide adenine dinucleotide phosphate | cytosol | 2.3.1.86 | g.2568.peg.2249 | -
enoyl-[acyl-carrier-protein] reductase (NADH) (n-C14:1) | proton + Nicotinamide adenine dinucleotide - reduced + trans-3-cis-7-myristoleoyl-[acyl-carrier protein] => Nicotinamide adenine dinucleotide + cis-tetradec-7-enoyl-[acyl-carrier protein] (n-C14:1) | cytosol | 1.3.1.9 | - | -
3-oxoacyl-[acyl-carrier-protein] synthase (n-C16:1) | proton + Malonyl-[acyl-carrier protein] + cis-tetradec-7-enoyl-[acyl-carrier protein] (n-C14:1) => 3-oxo-cis-palm-9-eoyl-[acyl-carrier protein] + acyl carrier protein + carbon dioxide | cytosol | 2.3.1.41 | - | -
14mtpentdec2eACP[c][e]:nad[c]P+ oxidoreductase (A-specific) | 14-methyl-trans-pentadec-2-enoyl-ACP + proton + Nicotinamide adenine dinucleotide phosphate - reduced => 14-methyl-pentadecanoyl-ACP + Nicotinamide adenine dinucleotide phosphate | cytosol | - | g.2568.peg.2249 | -
14-methyl-trans-pentadec-2-enoyl-ACPNAD+ oxidoreductase (A-specific) | 14-methyl-trans-pentadec-2-enoyl-ACP + proton + Nicotinamide adenine dinucleotide - reduced => 14-methyl-pentadecanoyl-ACP + Nicotinamide adenine dinucleotide | cytosol | - | g.2568.peg.2125 | -
enoyl-[acyl-carrier-protein] reductase (NADH) (n-C16:0) | proton + Nicotinamide adenine dinucleotide - reduced + trans-Hexadec-2-enoyl-[acyl-carrier protein] => Nicotinamide adenine dinucleotide + Palmitoyl-ACP (n-C16:0ACP) | cytosol | 1.3.1.9 | g.2568.peg.2125 | -
3-oxoacyl-[acyl-carrier-protein] synthase (n-C18:0) | proton + Malonyl-[acyl-carrier protein] + Palmitoyl-ACP (n-C16:0ACP) => 3-Oxooctadecanoyl-[acyl-carrier protein] + acyl carrier protein + carbon dioxide | cytosol | 2.3.1.41 | g.2568.peg.4743 and (g.2568.peg.4402 or g.2568.peg.1431) | -
3-oxoacyl-[acyl-carrier-protein] reductase (n-C18:0) | 3-Oxooctadecanoyl-[acyl-carrier protein] + proton + Nicotinamide adenine dinucleotide phosphate - reduced <=> (R)-3-Hydroxyoctadecanoyl-[acyl-carrier protein] + Nicotinamide adenine dinucleotide phosphate | cytosol | 1.1.1.100 | g.2568.peg.4857 or g.2568.peg.1090 or g.2568.peg.336 or g.2568.peg.595 or g.2568.peg.1010 or g.2568.peg.1528 or g.2568.peg.1692 or g.2568.peg.1391 or g.2568.peg.3019 or g.2568.peg.2310 or g.2568.peg.385 | -
enoyl-[acyl-carrier-protein] reductase (NADPH) (n-C16:0) | proton + Nicotinamide adenine dinucleotide phosphate - reduced + trans-Hexadec-2-enoyl-[acyl-carrier protein] => Nicotinamide adenine dinucleotide phosphate + Palmitoyl-ACP (n-C16:0ACP) | cytosol | 1.3.1.10 | g.2568.peg.2249 | -
enoyl-[acyl-carrier-protein] reductase (NADH) (n-C16:1) | proton + Nicotinamide adenine dinucleotide - reduced + trans-3-cis-9-palmitoleoyl-[acyl-carrier protein] => cis-hexadec-9-enoyl-[acyl-carrier protein] (n-C16:1) + Nicotinamide adenine dinucleotide | cytosol | 1.3.1.9 | - | -
3-oxoacyl-[acyl-carrier-protein] synthase (n-C18:1) | proton + cis-hexadec-9-enoyl-[acyl-carrier protein] (n-C16:1) + Malonyl-[acyl-carrier protein] => 3-oxo-cis-vacc-11-enoyl-[acyl-carrier protein] + acyl carrier protein + carbon dioxide | cytosol | 2.3.1.179 | - | -
enoyl-[acyl-carrier-protein] reductase (NADH) (n-C18:0) | proton + Nicotinamide adenine dinucleotide - reduced + trans-octadec-2-enoyl-[acyl-carrier protein] => Nicotinamide adenine dinucleotide + Octadecanoyl-ACP (n-C18:0ACP) | cytosol | 1.3.1.9 | g.2568.peg.2125 | -
enoyl-[acyl-carrier-protein] reductase (NADPH) (n-C18:0) | proton + Nicotinamide adenine dinucleotide phosphate - reduced + trans-octadec-2-enoyl-[acyl-carrier protein] => Nicotinamide adenine dinucleotide phosphate + Octadecanoyl-ACP (n-C18:0ACP) | cytosol | 1.3.1.10 | g.2568.peg.2249 | -
enoyl-[acyl-carrier-protein] reductase (NADH) (n-C18:1) | proton + Nicotinamide adenine dinucleotide - reduced + trans-3-cis-11-vacceoyl-[acyl-carrier protein] => Nicotinamide adenine dinucleotide + cis-octadec-11-enoyl-[acyl-carrier protein] (n-C18:1) | cytosol | 1.3.1.9 | - | -
enoyl-[acyl-carrier-protein] reductase (NADH) (n-C4:0) | But-2-enoyl-[acyl-carrier protein] + proton + Nicotinamide adenine dinucleotide - reduced => Butyryl-ACP (n-C4:0ACP) + Nicotinamide adenine dinucleotide | cytosol | 2.3.1.- | g.2568.peg.2125 | -
3-oxoacyl-[acyl-carrier-protein] synthase (n-C6:0) | Butyryl-ACP (n-C4:0ACP) + proton + Malonyl-[acyl-carrier protein] => 3-Oxohexanoyl-[acyl-carrier protein] + acyl carrier protein + carbon dioxide | cytosol | 2.3.1.86 | g.2568.peg.4743 and (g.2568.peg.1431 or g.2568.peg.4402) | -
3-oxoacyl-[acyl-carrier-protein] reductase (n-C6:0) | 3-Oxohexanoyl-[acyl-carrier protein] + proton + Nicotinamide adenine dinucleotide phosphate - reduced <=> (R)-3-Hydroxyhexanoyl-[acyl-carrier protein] + Nicotinamide adenine dinucleotide phosphate | cytosol | 1.1.1.100, 2.3.1.-, 2.3.1.85 | g.2568.peg.4857 or g.2568.peg.1010 or g.2568.peg.595 or g.2568.peg.1090 or g.2568.peg.336 or g.2568.peg.1528 or g.2568.peg.1391 or g.2568.peg.1692 or g.2568.peg.3019 or g.2568.peg.2310 or g.2568.peg.385 | -
enoyl-[acyl-carrier-protein] reductase (NADPH) (n-C4:0) | But-2-enoyl-[acyl-carrier protein] + proton + Nicotinamide adenine dinucleotide phosphate - reduced => Butyryl-ACP (n-C4:0ACP) + Nicotinamide adenine dinucleotide phosphate | cytosol | 2.3.1.86 | g.2568.peg.2249 | -
4mtpent2eACP[c][e]:nad[c]P+ oxidoreductase (A-specific) | 4-methyl-trans-pent-2-enoyl-ACP + proton + Nicotinamide adenine dinucleotide phosphate - reduced => 4-methyl-pentanoyl-ACP + Nicotinamide adenine dinucleotide phosphate | cytosol | - | g.2568.peg.2249 | -
4-methyl-pentanoyl-ACPmalonyl-[acyl-carrier-protein] C-acyltransferase (decarboxylating) | 4-methyl-pentanoyl-ACP + proton + Malonyl-[acyl-carrier protein] => 6-methyl-3-oxo-heptanoyl-ACP + acyl carrier protein + carbon dioxide | cytosol | - | g.2568.peg.4743 and (g.2568.peg.1431 or g.2568.peg.4402) | -
6-methyl-3-oxo-heptanoyl-ACPNADP+ oxidoreductase | 6-methyl-3-oxo-heptanoyl-ACP + proton + Nicotinamide adenine dinucleotide phosphate - reduced <=> 6-methyl-3-hydroxy-heptanoyl-ACP + Nicotinamide adenine dinucleotide phosphate | cytosol | - | g.2568.peg.2310 or g.2568.peg.3019 or g.2568.peg.385 or g.2568.peg.1391 or g.2568.peg.1692 or g.2568.peg.1528 or g.2568.peg.4857 or g.2568.peg.1010 or g.2568.peg.336 or g.2568.peg.1090 or g.2568.peg.595 | -
4-methyl-trans-pent-2-enoyl-ACPNAD+ oxidoreductase (A-specific) | 4-methyl-trans-pent-2-enoyl-ACP + proton + Nicotinamide adenine dinucleotide - reduced => 4-methyl-pentanoyl-ACP + Nicotinamide adenine dinucleotide | cytosol | - | g.2568.peg.2125 | -
enoyl-[acyl-carrier-protein] reductase (NADH) (n-C6:0) | proton + Nicotinamide adenine dinucleotide - reduced + trans-Hex-2-enoyl-[acyl-carrier protein] => Hexanoyl-ACP (n-C6:0ACP) + Nicotinamide adenine dinucleotide | cytosol | 2.3.1.- | g.2568.peg.2125 | -
3-oxoacyl-[acyl-carrier-protein] synthase (n-C8:0) | proton + Hexanoyl-ACP (n-C6:0ACP) + Malonyl-[acyl-carrier protein] => 3-Oxooctanoyl-[acyl-carrier protein] + acyl carrier protein + carbon dioxide | cytosol | 2.3.1.86 | (g.2568.peg.4402 or g.2568.peg.1431) and g.2568.peg.4743 | -
3-oxoacyl-[acyl-carrier-protein] reductase (n-C8:0) | 3-Oxooctanoyl-[acyl-carrier protein] + proton + Nicotinamide adenine dinucleotide phosphate - reduced <=> (R)-3-Hydroxyoctanoyl-[acyl-carrier protein] + Nicotinamide adenine dinucleotide phosphate | cytosol | 1.1.1.100, 2.3.1.-, 2.3.1.85 | g.2568.peg.1528 or g.2568.peg.4857 or g.2568.peg.1010 or g.2568.peg.1090 or g.2568.peg.336 or g.2568.peg.595 or g.2568.peg.3019 or g.2568.peg.385 or g.2568.peg.2310 or g.2568.peg.1391 or g.2568.peg.1692 | -
enoyl-[acyl-carrier-protein] reductase (NADPH) (n-C6:0) | proton + Nicotinamide adenine dinucleotide phosphate - reduced + trans-Hex-2-enoyl-[acyl-carrier protein] => Hexanoyl-ACP (n-C6:0ACP) + Nicotinamide adenine dinucleotide phosphate | cytosol | 2.3.1.86 | g.2568.peg.2249 | -
6mthept2eACP[c][e]:nad[c]P+ oxidoreductase (A-specific) | 6-methyl-trans-hept-2-enoyl-ACP + proton + Nicotinamide adenine dinucleotide phosphate - reduced => 6-methyl-heptanoyl-ACP + Nicotinamide adenine dinucleotide phosphate | cytosol | - | g.2568.peg.2249 | -
6-methyl-heptanoyl-ACPmalonyl-[acyl-carrier-protein] C-acyltransferase (decarboxylating) | 6-methyl-heptanoyl-ACP + proton + Malonyl-[acyl-carrier protein] => 8-methyl-3-oxo-nonanoyl-ACP + acyl carrier protein + carbon dioxide | cytosol | - | (g.2568.peg.1431 or g.2568.peg.4402) and g.2568.peg.4743 | -
8-methyl-3-oxo-nonanoyl-ACPNADP+ oxidoreductase | 8-methyl-3-oxo-nonanoyl-ACP + proton + Nicotinamide adenine dinucleotide phosphate - reduced <=> 8-methyl-3-hydroxy-nonanoyl-ACP + Nicotinamide adenine dinucleotide phosphate | cytosol | - | g.2568.peg.1391 or g.2568.peg.1692 or g.2568.peg.385 or g.2568.peg.3019 or g.2568.peg.2310 or g.2568.peg.1010 or g.2568.peg.336 or g.2568.peg.1090 or g.2568.peg.595 or g.2568.peg.4857 or g.2568.peg.1528 | -
6-methyl-trans-hept-2-enoyl-ACPNAD+ oxidoreductase (A-specific) | 6-methyl-trans-hept-2-enoyl-ACP + proton + Nicotinamide adenine dinucleotide - reduced => 6-methyl-heptanoyl-ACP + Nicotinamide adenine dinucleotide | cytosol | - | g.2568.peg.2125 | -
enoyl-[acyl-carrier-protein] reductase (NADH) (n-C8:0) | proton + Nicotinamide adenine dinucleotide - reduced + trans-Oct-2-enoyl-[acyl-carrier protein] => Nicotinamide adenine dinucleotide + Octanoyl-ACP (n-C8:0ACP) | cytosol | 2.3.1.- | g.2568.peg.2125 | -
3-oxoacyl-[acyl-carrier-protein] synthase (n-C10:0) | proton + Malonyl-[acyl-carrier protein] + Octanoyl-ACP (n-C8:0ACP) => 3-Oxodecanoyl-[acyl-carrier protein] + acyl carrier protein + carbon dioxide | cytosol | 2.3.1.86 | g.2568.peg.4743 and (g.2568.peg.4402 or g.2568.peg.1431) | -
3-oxoacyl-[acyl-carrier-protein] reductase (n-C10:0) | 3-Oxodecanoyl-[acyl-carrier protein] + proton + Nicotinamide adenine dinucleotide phosphate - reduced <=> (R)-3-Hydroxydecanoyl-[acyl-carrier protein] + Nicotinamide adenine dinucleotide phosphate | cytosol | 1.1.1.100, 2.3.1.-, 2.3.1.85 | g.2568.peg.3019 or g.2568.peg.2310 or g.2568.peg.385 or g.2568.peg.1391 or g.2568.peg.1692 or g.2568.peg.1528 or g.2568.peg.4857 or g.2568.peg.1010 or g.2568.peg.1090 or g.2568.peg.336 or g.2568.peg.595 | -
enoyl-[acyl-carrier-protein] reductase (NADPH) (n-C8:0) | proton + Nicotinamide adenine dinucleotide phosphate - reduced + trans-Oct-2-enoyl-[acyl-carrier protein] => Nicotinamide adenine dinucleotide phosphate + Octanoyl-ACP (n-C8:0ACP) | cytosol | 2.3.1.86 | g.2568.peg.2249 | -
8mtnon2eACP[c][e]:nad[c]P+ oxidoreductase (A-specific) | 8-methyl-trans-non-2-enoyl-ACP + proton + Nicotinamide adenine dinucleotide phosphate - reduced => 8-methyl-nonanoyl-ACP + Nicotinamide adenine dinucleotide phosphate | cytosol | - | g.2568.peg.2249 | -
8-methyl-nonanoyl-ACPmalonyl-[acyl-carrier-protein] C-acyltransferase (decarboxylating) | 8-methyl-nonanoyl-ACP + proton + Malonyl-[acyl-carrier protein] => 10-methyl-3-oxo-undecanoyl-ACP + acyl carrier protein + carbon dioxide | cytosol | - | g.2568.peg.4743 and (g.2568.peg.4402 or g.2568.peg.1431) | -
10-methyl-3-oxo-undecanoyl-ACPNADP+ oxidoreductase | 10-methyl-3-oxo-undecanoyl-ACP + proton + Nicotinamide adenine dinucleotide phosphate - reduced <=> 10-methyl-3-hydroxy-undecanoyl-ACP + Nicotinamide adenine dinucleotide phosphate | cytosol | - | g.2568.peg.1528 or g.2568.peg.1010 or g.2568.peg.1090 or g.2568.peg.336 or g.2568.peg.595 or g.2568.peg.4857 or g.2568.peg.3019 or g.2568.peg.2310 or g.2568.peg.385 or g.2568.peg.1391 or g.2568.peg.1692 | -
8-methyl-trans-non-2-enoyl-ACPNAD+ oxidoreductase (A-specific) | 8-methyl-trans-non-2-enoyl-ACP + proton + Nicotinamide adenine dinucleotide - reduced => 8-methyl-nonanoyl-ACP + Nicotinamide adenine dinucleotide | cytosol | - | g.2568.peg.2125 | -
3-hydroxyacyl-CoA dehydratase (3-hydroxyisobutyryl-CoA) | 2-Methylprop-2-enoyl-CoA + Water => (S)-3-Hydroxyisobutyryl-CoA | cytosol | 4.2.1.17 | g.2568.peg.1202 or g.2568.peg.4529 or g.2568.peg.4592 or g.2568.peg.3313 or g.2568.peg.4746 or g.2568.peg.1803 | -
2-Methylprop-2-enoyl-CoA (2-Methylbut-2-enoyl-CoA) | 2-methylcrotonoyl-CoA(4-) + Water <=> (2S,3S)-3-hydroxy-2-methylbutanoyl-CoA(4-) | cytosol | - | (g.2568.peg.4746 or g.2568.peg.1803 or g.2568.peg.3313 or g.2568.peg.4592 or g.2568.peg.4529 or g.2568.peg.1202) or g.2568.peg.4076 | -
3-hydroxyacyl-CoA dehydrogenase (2-Methylacetoacetyl-CoA) | (2S,3S)-3-hydroxy-2-methylbutanoyl-CoA(4-) + Nicotinamide adenine dinucleotide <=> 2-methylacetoacetyl-CoA(4-) + proton + Nicotinamide adenine dinucleotide - reduced | cytosol | 1.1.1.178, 1.1.1.35 | ((g.2568.peg.1887 or g.2568.peg.4076) and g.2568.peg.4076) or (g.2568.peg.1887 or g.2568.peg.4076) | -
fatty-acid--CoA ligase (tetradecanoate) | ATP + Coenzyme A + tetradecanoate (n-C14:0) <=> AMP + Diphosphate + Tetradecanoyl-CoA (n-C14:0CoA) | cytosol | - | g.2568.peg.1238 or g.2568.peg.4850 or g.2568.peg.4015 or g.2568.peg.4553 or g.2568.peg.1594 or g.2568.peg.1412 or g.2568.peg.1710 | -
fatty-acid--CoA ligase (hexadecanoate) | ATP + Coenzyme A + Hexadecanoate (n-C16:0) <=> AMP + Palmitoyl-CoA (n-C16:0CoA) + Diphosphate | cytosol | 6.2.1.3 | g.2568.peg.4553 or g.2568.peg.1594 or g.2568.peg.4850 or g.2568.peg.4015 or g.2568.peg.1238 or g.2568.peg.1710 or g.2568.peg.1412 | -
Fatty-Acid- Coenzyme A Ligase (Hexadecenoate) | ATP + Coenzyme A + Hexadecenoate (n-C16:1) <=> AMP + Hexadecenoyl-CoA (n-C16:1CoA) + Diphosphate | cytosol | - | g.2568.peg.4553 or g.2568.peg.1594 or g.2568.peg.4850 or g.2568.peg.4015 or g.2568.peg.1238 or g.2568.peg.1710 or g.2568.peg.1412 | -
fatty-acid--CoA ligase (octadecanoate) | ATP + Coenzyme A + octadecanoate (n-C18:0) <=> AMP + Diphosphate + Stearoyl-CoA (n-C18:0CoA) | cytosol | 6.2.1.3 | g.2568.peg.1412 or g.2568.peg.1710 or g.2568.peg.1238 or g.2568.peg.4850 or g.2568.peg.4015 or g.2568.peg.1594 or g.2568.peg.4553 | -
fatty-acid--CoA ligase (octadecenoate) | ATP + Coenzyme A + octadecenoate (n-C18:1) <=> AMP + Octadecenoyl-CoA (n-C18:1CoA) + Diphosphate | cytosol | - | g.2568.peg.4553 or g.2568.peg.1594 or g.2568.peg.1238 or g.2568.peg.4850 or g.2568.peg.4015 or g.2568.peg.1710 or g.2568.peg.1412 | -
fatty-acid--CoA ligase (ANTEISO15) | ATP + Coenzyme A + Fatty acid (Anteiso-C15:0) <=> fa4coa,Anteiso-C15:0 CoA Anteisopentadecanoyl-CoA + AMP + Diphosphate | cytosol | - | g.2568.peg.1710 or g.2568.peg.1412 or g.2568.peg.1594 or g.2568.peg.4553 or g.2568.peg.1238 or g.2568.peg.4850 or g.2568.peg.4015 | -
fatty-acid--CoA ligase (ANTEISO17) | ATP + Coenzyme A + Fatty acid (Anteiso-C17:0) <=> fa12coa,Anteiso-C17:0 CoA Anteisoheptadecanoyl-CoA + AMP + Diphosphate | cytosol | - | g.2568.peg.1710 or g.2568.peg.1412 or g.2568.peg.4553 or g.2568.peg.1594 or g.2568.peg.1238 or g.2568.peg.4015 or g.2568.peg.4850 | -
fatty-acid--CoA ligase (ISO14) | ATP + Coenzyme A + Fatty acid (Iso-C14:0) <=> AMP + fa1coa,Iso-C14:0 CoA Isotetradecanoyl-CoA + Diphosphate | cytosol | - | g.2568.peg.1412 or g.2568.peg.1710 or g.2568.peg.1238 or g.2568.peg.4850 or g.2568.peg.4015 or g.2568.peg.4553 or g.2568.peg.1594 | -
fatty-acid--CoA ligase (ISO15) | ATP + Coenzyme A + Fatty acid (Iso-C15:0) <=> AMP + fa3coa,Iso-C15:0 CoA Isopentadecanoyl-CoA + Diphosphate | cytosol | - | g.2568.peg.1412 or g.2568.peg.1710 or g.2568.peg.1238 or g.2568.peg.4850 or g.2568.peg.4015 or g.2568.peg.1594 or g.2568.peg.4553 | -
fatty-acid--CoA ligase (ISO16) | ATP + Coenzyme A + Fatty acid (iso-C16:0) <=> AMP + fa6coa,Iso-C16:0 CoA Isohexadecanoyl-CoA + Diphosphate | cytosol | - | g.2568.peg.1594 or g.2568.peg.4553 or g.2568.peg.1238 or g.2568.peg.4015 or g.2568.peg.4850 or g.2568.peg.1710 or g.2568.peg.1412 | -
fatty-acid--CoA ligase (ISO17) | ATP + Coenzyme A + Fatty acid (Iso-C17:0) <=> AMP + fa11coa, Iso-C17:0 CoA Isoheptadecanoyl-CoA + Diphosphate | cytosol | - | g.2568.peg.1412 or g.2568.peg.1710 or g.2568.peg.4850 or g.2568.peg.4015 or g.2568.peg.1238 or g.2568.peg.1594 or g.2568.peg.4553 | -
3-hydroxyacyl-CoA dehydrogenase (acetoacetyl-CoA) | Acetoacetyl-CoA + proton + Nicotinamide adenine dinucleotide - reduced <=> (S)-3-hydroxybutanoyl-CoA(4-) + Nicotinamide adenine dinucleotide | cytosol | 1.1.1.35 | (g.2568.peg.4076 and (g.2568.peg.1887 or g.2568.peg.4076)) or (g.2568.peg.1887 or g.2568.peg.4076) | -
3-hydroxyacyl-CoA dehydratase (3-hydroxybutanoyl-CoA) | (S)-3-hydroxybutanoyl-CoA(4-) <=> crotonoyl-CoA(4-) + Water | cytosol | 4.2.1.150, 4.2.1.17, 4.2.1.55 | g.2568.peg.3313 or g.2568.peg.1803 or g.2568.peg.4746 or g.2568.peg.4529 or g.2568.peg.1202 or g.2568.peg.4592 | -
3-hydroxyacyl-CoA dehydrogenase (3-oxohexanoyl-CoA) | 3-Oxohexanoyl-CoA + proton + Nicotinamide adenine dinucleotide - reduced <=> (S)-3-Hydroxyhexanoyl-CoA + Nicotinamide adenine dinucleotide | cytosol | 1.1.1.211, 1.1.1.35 | (g.2568.peg.4076 and (g.2568.peg.4076 or g.2568.peg.1887)) or (g.2568.peg.1887 or g.2568.peg.4076) | -
3-hydroxyacyl-CoA dehydrogenase (3-oxooctanoyl-CoA) | 3-Oxooctanoyl-CoA + proton + Nicotinamide adenine dinucleotide - reduced <=> (S)-3-Hydroxyoctanoyl-CoA + Nicotinamide adenine dinucleotide | cytosol | 1.1.1.211, 1.1.1.35 | ((g.2568.peg.4076 or g.2568.peg.1887) and g.2568.peg.4076) or (g.2568.peg.1887 or g.2568.peg.4076) | -
3-hydroxyacyl-CoA dehydratase (3-hydroxyoctanoyl-CoA) | (S)-3-Hydroxyoctanoyl-CoA <=> Water + trans-Oct-2-enoyl-CoA | cytosol | 4.2.1.17, 4.2.1.74 | g.2568.peg.3313 or g.2568.peg.1803 or g.2568.peg.4746 or g.2568.peg.4529 or g.2568.peg.1202 or g.2568.peg.4592 | -
3-hydroxyacyl-CoA dehydrogenase (3-oxodecanoyl-CoA) | 3-Oxodecanoyl-CoA + proton + Nicotinamide adenine dinucleotide - reduced <=> (S)-3-Hydroxydecanoyl-CoA + Nicotinamide adenine dinucleotide | cytosol | 1.1.1.211, 1.1.1.35 | (g.2568.peg.4076 and (g.2568.peg.1887 or g.2568.peg.4076)) or (g.2568.peg.4076 or g.2568.peg.1887) | -
3-hydroxyacyl-CoA dehydratase (3-hydroxydecanoyl-CoA) | (S)-3-Hydroxydecanoyl-CoA <=> trans-Dec-2-enoyl-CoA + Water | cytosol | 4.2.1.17, 4.2.1.74 | g.2568.peg.4529 or g.2568.peg.1202 or g.2568.peg.4592 or g.2568.peg.3313 or g.2568.peg.1803 or g.2568.peg.4746 | -
3-hydroxyacyl-CoA dehydrogenase (3-oxododecanoyl-CoA) | 3-Oxododecanoyl-CoA + proton + Nicotinamide adenine dinucleotide - reduced <=> (S)-3-Hydroxydodecanoyl-CoA + Nicotinamide adenine dinucleotide | cytosol | 1.1.1.211, 1.1.1.35 | ((g.2568.peg.1887 or g.2568.peg.4076) and g.2568.peg.4076) or (g.2568.peg.1887 or g.2568.peg.4076) | -
3-hydroxyacyl-CoA dehydratase (3-hydroxydodecanoyl-CoA) | (S)-3-Hydroxydodecanoyl-CoA <=> trans-Dodec-2-enoyl-CoA + Water | cytosol | 4.2.1.17, 4.2.1.74 | g.2568.peg.3313 or g.2568.peg.4746 or g.2568.peg.1803 or g.2568.peg.4529 or g.2568.peg.1202 or g.2568.peg.4592 | -
3-hydroxyacyl-CoA dehydrogenase (3-oxotetradecanoyl-CoA) | 3-Oxotetradecanoyl-CoA + proton + Nicotinamide adenine dinucleotide - reduced <=> (S)-3-Hydroxytetradecanoyl-CoA + Nicotinamide adenine dinucleotide | cytosol | 1.1.1.211, 1.1.1.35 | (g.2568.peg.4076 and (g.2568.peg.1887 or g.2568.peg.4076)) or (g.2568.peg.4076 or g.2568.peg.1887) | -
3-hydroxyacyl-CoA dehydratase (3-hydroxytetradecanoyl-CoA) | (S)-3-Hydroxytetradecanoyl-CoA <=> Water + trans-Tetradec-2-enoyl-CoA | cytosol | 4.2.1.17, 4.2.1.74 | g.2568.peg.4529 or g.2568.peg.1202 or g.2568.peg.4592 or g.2568.peg.3313 or g.2568.peg.1803 or g.2568.peg.4746 | -
3-hydroxyacyl-CoA dehydrogenase (3-oxohexadecanoyl-CoA) | 3-oxopalmitoyl-CoA(4-) + proton + Nicotinamide adenine dinucleotide - reduced <=> (S)-3-Hydroxyhexadecanoyl-CoA + Nicotinamide adenine dinucleotide | cytosol | 1.1.1.211, 1.1.1.35 | (g.2568.peg.4076 and (g.2568.peg.1887 or g.2568.peg.4076)) or (g.2568.peg.1887 or g.2568.peg.4076) | -
3-hydroxyacyl-CoA dehydratase (3-hydroxyhexadecanoyl-CoA) | (S)-3-Hydroxyhexadecanoyl-CoA <=> Water + trans-Hexadec-2-enoyl-CoA | cytosol | 4.2.1.17, 4.2.1.74 | g.2568.peg.1202 or g.2568.peg.4529 or g.2568.peg.4592 or g.2568.peg.3313 or g.2568.peg.1803 or g.2568.peg.4746 | -
3-hydroxyadipyl-CoA dehydrogenase (NADH) | (3S)-3-Hydroxyadipyl-CoA + Nicotinamide adenine dinucleotide => proton + Nicotinamide adenine dinucleotide - reduced + 3-Oxoadipyl-CoA | cytosol | 1.1.1.157, 1.1.1.35 | (g.2568.peg.4076 and (g.2568.peg.1887 or g.2568.peg.4076)) or (g.2568.peg.1887 or g.2568.peg.4076) | -
beta-ketoacyl-ACP synthase | Acetyl-ACP + proton + Malonyl-[acyl-carrier protein] => acyl carrier protein + Acetoacetyl-ACP + carbon dioxide | cytosol | 2.3.1.-, 2.3.1.179, 2.3.1.180 | (g.2568.peg.1431 or g.2568.peg.4402) and g.2568.peg.4743 | -
3-oxoacyl-[acyl-carrier-protein] reductase (n-C4:0) | Acetoacetyl-ACP + proton + Nicotinamide adenine dinucleotide phosphate - reduced <=> (3R)-3-Hydroxyacyl-[acyl-carrier protein] + Nicotinamide adenine dinucleotide phosphate | cytosol | 1.1.1.100 | g.2568.peg.3019 or g.2568.peg.385 or g.2568.peg.2310 or g.2568.peg.1692 or g.2568.peg.1391 or g.2568.peg.1528 or g.2568.peg.336 or g.2568.peg.1090 or g.2568.peg.595 or g.2568.peg.1010 or g.2568.peg.4857 | -

Subsystem: Fatty acid synthesis